One subsystem of Path2Models BMID000000140906, a genome-scale metabolic model of Corynebacterium diphtheriae (strain CDCE 8392): 21 reactions and 26 genes.
The model assigns no subsystems; reactions are grouped by the KEGG pathway of their KEGG reaction, so a group may be only a fragment of its pathway. Arrows are two-way because the pipeline did not curate directions.

reaction | equation | compartment | EC | gene rule | PMID
alpha-D-Glucose 6-phosphate ketol-isomerase | beta-D-fructofuranose 6-phosphate(2-) <=> alpha-D-glucose 6-phosphate(2-) | intracellular | 5.3.1.9 | CDCE8392_0744 or MetaCyc_GHJP_764_MONOMER | -
alpha-D-Glucose 1-phosphate 1,6-phosphomutase | alpha-D-glucose 6-phosphate(2-) <=> alpha-D-glucose 1-phosphate(2-) | intracellular | 5.4.2.10, 5.4.2.2, 5.4.2.5, 5.4.2.6, 5.4.2.8 | CDCE8392_1755 or MetaCyc_GHJP_1800_MONOMER | -
UTP:alpha-D-glucose-1-phosphate uridylyltransferase | H(+) + diphosphate(3-) + UDP-D-glucose(2-) <=> H(+) + UTP (3-) + alpha-D-glucose 1-phosphate(2-) | intracellular | 2.7.7.9 | CDCE8392_0774 or MetaCyc_GHJP_794_MONOMER | -
ATP:alpha-D-glucose-1-phosphate adenylyltransferase | H(+) + ATP + alpha-D-glucose 1-phosphate(2-) <=> diphosphate(3-) + ADP-D-glucose | intracellular | 2.7.7.27 | CDCE8392_0897 or MetaCyc_GHJP_918_MONOMER | -
ADP-glucose:1,4-alpha-D-glucan 4-alpha-D-glucosyltransferase | linear maltodextrin + ADP <=> ADP-D-glucose + linear maltodextrin | intracellular | 2.4.1.21 | CDCE8392_0896 | -
1,4-alpha-D-Glucan:1,4-alpha-D-glucan 6-alpha-D-(1,4-alpha-D-glucano)-transferase | linear maltodextrin <=> starch | intracellular | 2.4.1.18 | CDCE8392_0970 | -
1,4-alpha-D-Glucan glucanohydrolase | starch <=> starch + H2O | intracellular | 3.2.1.1 | CDCE8392_0478 | -
1,4-alpha-D-Glucan:orthophosphate alpha-D-glucosyltransferase | linear maltodextrin + alpha-D-glucose 1-phosphate(2-) <=> starch + phosphate | intracellular | 2.4.1.1 | CDCE8392_1460 | -
R09995 | alpha,alpha-trehalose <=> starch | intracellular | - | CDCE8392_1479 | -
1,4-alpha-D-Glucan:1,4-alpha-D-glucan 4-alpha-D-glycosyltransferase | maltose <=> D-glucopyranose + linear maltodextrin | intracellular | 2.4.1.25 | CDCE8392_1622 or CDCE8392_0477 | -
alpha-maltose 1-phosphate:(1->4)-alpha-D-glucan 4-alpha-D-maltosyltransferase | linear maltodextrin + phosphate <=> alpha-maltose 1-phosphate + linear maltodextrin | intracellular | 2.4.99.16 | CDCE8392_0971 | -
ATP:alpha-D-glucose 6-phosphotransferase | H(+) + alpha-D-glucose 6-phosphate(2-) + ADP <=> ATP + alpha-D-glucose | intracellular | 2.7.1.1, 2.7.1.2 | CDCE8392_0465 or CDCE8392_1526 or CDCE8392_1322 | -
sucrose alpha-glucohydrolase | sucrose + H2O <=> beta-D-fructofuranose + alpha-D-glucose | intracellular | 3.2.1.20, 3.2.1.21, 3.2.1.22, 3.2.1.26, 3.2.1.48 | CDCE8392_0477 or CDCE8392_0894 | -
maltose glucohydrolase | maltose + H2O <=> 2 alpha-D-glucose | intracellular | 3.2.1.20 | CDCE8392_0477 or CDCE8392_1622 | -
alpha-D-Glucose 6-phosphate phosphohydrolase | H2O + alpha-D-glucose 6-phosphate(2-) <=> phosphate + alpha-D-glucose | intracellular | 3.1.3.9 | CDCE8392_0465 or CDCE8392_1322 or CDCE8392_1526 | -
Sucrose 6-phosphate fructohydrolase | H2O + Sucrose 6-phosphate <=> beta-D-fructofuranose + alpha-D-glucose 6-phosphate(2-) | intracellular | 3.2.1.26, 3.2.1.- | CDCE8392_0894 | -
UDPglucose:D-glucose-6-phosphate 1-alpha-D-glucosyltransferase | H(+) + UDP + alpha,alpha-trehalose 6-phosphate(2-) <=> alpha-D-glucose 6-phosphate(2-) + UDP-D-glucose(2-) | intracellular | 2.4.1.15 | CDCE8392_1835 or MetaCyc_GHJP_1889_MONOMER | -
UDP-glucose:NAD+ 6-oxidoreductase | H2O + UDP-D-glucose(2-) + 2 NAD(+) <=> 3 H(+) + 2 NADH(2-) + UDP-alpha-D-glucuronate(3-) | intracellular | 1.1.1.22 | CDCE8392_2050 or MetaCyc_GHJP_2107_MONOMER | -
Trehalose-6-phosphate phosphohydrolase | H2O + alpha,alpha-trehalose 6-phosphate(2-) <=> alpha,alpha-trehalose + phosphate | intracellular | 3.1.3.12 | CDCE8392_1837 or MetaCyc_GHJP_1889_MONOMER | -
Maltose alpha-D-glucosylmutase | alpha,alpha-trehalose <=> maltose | intracellular | 5.4.99.16, 5.4.99.6 | CDCE8392_0478 | -
beta-D-Glucose 1-phosphate 1,6-phosphomutase | beta-D-glucose 1-phosphate(2-) <=> beta-D-glucose 6-phosphate(2-) | intracellular | 5.4.2.6 | MetaCyc_GHJP_1189_MONOMER | -

Subsystem: Starch and sucrose metabolism